One subsystem of EMBL GEMs Staphylococcus aureus subsp aureus NCTC 8325, a genome-scale metabolic model of Staphylococcus aureus subsp aureus NCTC 8325: 5 reactions.
The model file names no subsystems; reactions are grouped by the subsystem or pathway that their identifiers have in BiGG, VMH, KEGG or MetaCyc, so a group may be only a fragment of its pathway.

1. Ketogluconate transport via diffusion  extracellular to periplasm
   2-Dehydro-D-gluconate [extracellular space] ⇌ 2-Dehydro-D-gluconate [periplasm]

2. 2-oxobutanoate transport via diffusion (extracellular to periplasm)
   2-Oxobutanoate [extracellular space] ⇌ 2-Oxobutanoate [periplasm]

3. Adenosine transport via diffusion (extracellular to periplasm)
   Adenosine [extracellular space] ⇌ Adenosine [periplasm]

4. Ferrichrome transport via ton system (extracellular)
   Ferrichrome [extracellular space] + H+ [periplasm] → H+ [cytosol] + Ferrichrome [periplasm]

5. Ferrioxamine B fe transport via diffusion extracellular to periplasm
   Ferrioxamine-B-fe [extracellular space] ⇌ Ferrioxamine-B-fe [periplasm]

Subsystem: Transport, Outer Membrane